One carbon pool by folate in an organism or community that the file does not name
Subsystem of Pseudomonas_E_sp_S3_bc03_testmultiplegenomes (TheMEMOLab/SalmonMicrobialGenomeAtlas_SMGA), a genome-scale metabolic model of an organism or community that the file does not name. It holds 8 reactions and 8 genes.
The model file names no subsystems; reactions are grouped by the subsystem or pathway that their identifiers have in BiGG, VMH, KEGG or MetaCyc, so a group may be only a fragment of its pathway.

1. 5 6 7 8 tetrahydrofolate NADP plus oxidoreductase (R_rxn00686), EC 1.5.1.3
   NADP+ + 5,6,7,8-Tetrahydrofolate <-> H+ + NADPH + 7,8-Dihydrofolate  (cytosol)
   Genes: Pseudomonas_E_sp._S3_bc03__testmultiplegenomes.RAST.CDS.1781 or Pseudomonas_E_sp._S3_bc03__testmultiplegenomes.RAST.CDS.3150

2. dihydrofolate NADP plus oxidoreductase (R_rxn01602), EC 1.5.1.3
   NADP+ + 7,8-Dihydrofolate <-> H+ + NADPH + Folate  (cytosol)
   Genes: Pseudomonas_E_sp._S3_bc03__testmultiplegenomes.RAST.CDS.1781 or Pseudomonas_E_sp._S3_bc03__testmultiplegenomes.RAST.CDS.3150

3. 5 methyltetrahydrofolate NADP plus oxidoreductase (R_rxn00910), EC 1.5.1.20
   NADP+ + 5-Methyltetrahydrofolate <-> H+ + NADPH + 5,10-Methylenetetrahydrofolate  (cytosol)
   Genes: Pseudomonas_E_sp._S3_bc03__testmultiplegenomes.RAST.CDS.3218

4. 5 10 methylenetetrahydrofolate NADP plus oxidoreductase (R_rxn00907), EC 1.5.1.5
   NADP+ + 5,10-Methylenetetrahydrofolate <-> NADPH + 5,10-Methenyltetrahydrofolate  (cytosol)
   Genes: Pseudomonas_E_sp._S3_bc03__testmultiplegenomes.RAST.CDS.5137

5. 5 10 Methenyltetrahydrofolate 5 hydrolase decyclizing (R_rxn01211), EC 3.5.4.9
   H2O + 5,10-Methenyltetrahydrofolate <-> H+ + 10-Formyltetrahydrofolate  (cytosol)
   Genes: Pseudomonas_E_sp._S3_bc03__testmultiplegenomes.RAST.CDS.5137

6. S Aminomethyldihydrolipoylprotein 6S tetrahydrofolate aminomethyltransferase ammonia forming (R_rxn01652), EC 2.1.2.10
   H2O + 5,10-Methenyltetrahydrofolate <-> H+ + 5-Formyltetrahydrofolate  (cytosol)
   Genes: Pseudomonas_E_sp._S3_bc03__testmultiplegenomes.RAST.CDS.3655 or Pseudomonas_E_sp._S3_bc03__testmultiplegenomes.RAST.CDS.3297

7. 5 Formyltetrahydrofolate cyclo ligase ADP forming (R_rxn01653), EC 6.3.3.2
   ATP + 5-Formyltetrahydrofolate -> ADP + Phosphate + 5,10-Methenyltetrahydrofolate  (cytosol)
   Genes: Pseudomonas_E_sp._S3_bc03__testmultiplegenomes.RAST.CDS.3073

8. R04326 (R_rxn03005), EC 2.1.2.2
   2 H+ + 5,6,7,8-Tetrahydrofolate + N2-Formyl-N1-(5-phospho-D-ribosyl)glycinamide <-> H2O + 5,10-Methenyltetrahydrofolate + N1-(5-Phospho-D-ribosyl)glycinamide  (cytosol)
   Genes: Pseudomonas_E_sp._S3_bc03__testmultiplegenomes.RAST.CDS.4831